Phosphatidylethanolamine Biosynthesis PE(PGJ2/15:0) (SMP0127671, PW129290)

Organism: Homo sapiens
Category: Metabolite Pathway / Metabolic

Summary
Phosphatidylethanolamines (PE) are a class of phospholipids that incorporate a phosphoric acid headgroup into a diacylglycerol backbone. They are the second most abundant phospholipid in eukaryotic cell membranes, and contrary to phosphatidylcholine, it is concentrated with phosphatidylserine in the cell membrane's inner leaflet. In Homo sapiens, there exist two phosphatidylethanolamine biosynthesis pathways. In the visualization, all enzymes that are dark green in colour are membrane-localized. The first pathway synthesizes phosphatidylethanolamine from ethanolamine via the Kennedy pathway. First, the cytosol-localized enzyme choline/ethanolamine kinase catalyzes the conversion of choline into phosphocholine. Second, choline-phosphate cytidylyltransferase, localized to the endoplasmic reticulum membrane, catalyzes the conversion of phosphocholine to CDP-choline. Last, choline/ethanolaminephosphotransferase catalyzes phosphatidylcholine biosynthesis from CDP-choline. It requires either magnesium or manganese ions as cofactors. Phosphatidylethanolamine is also synthesized from phosphatidylserine at the mitochondrial inner membrane by phosphatidylserine decarboxylase. Phosphatidylserine, itself, is synthesized using a base-exchange reaction with phosphatidylcholine. This reaction is catalyzed by phosphatidylserine synthase which is located in the endoplasmic reticulum membrane.

Proteins
Choline/ethanolamine kinase (CHKB, Q9Y259); Ethanolamine-phosphate cytidylyltransferase (PCYT2, Q99447); PhosphatidylSerine SYnthase; Choline/EthanolaminePhosphoTransferase

Genes in the diagram
CHKA, PTDSS1, PISD, CEPT1

Metabolites
Adenosine diphosphate; Adenosine triphosphate; Carbon dioxide; CDP-ethanolamine; Choline; Cytidine monophosphate; Cytidine triphosphate; Ethanolamine; Hydrogen Ion; L-Serine; O-Phosphoethanolamine; Phosphatidylcholine; Pyrophosphate

Reactions among these elements
1. Ethanolamine + Adenosine triphosphate => O-Phosphoethanolamine + Adenosine diphosphate + Hydrogen Ion; enzyme: Choline/ethanolamine kinase (CHKA)
2. Cytidine triphosphate + O-Phosphoethanolamine => Pyrophosphate + CDP-ethanolamine; enzyme: Ethanolamine-phosphate cytidylyltransferase (PCYT2)

References
PMID 22791820, PMID 10893425, PMID 19915674, PMID 1618328, PMID 16554811, PMID 15489334, PMID 9083101, PMID 14702039